One subsystem of Brucella_melitensis_16M_SEED_model (yw595/SEED), a genome-scale metabolic model of Brucella melitensis: 5 reactions and 2 genes.

1. GTP 7,8-8,9-dihydrolase, EC 3.5.4.16
   H2O + GTP → Formamidopyrimidine nucleoside triphosphate  (cytosol)
   Genes: peg.909

2. Formamidopyrimidine nucleoside triphosphate 7,8-8,9-dihydrolase, EC 3.5.4.16
   H2O + Formamidopyrimidine nucleoside triphosphate ⇌ Formate + H+ + 2,5-Diaminopyrimidine nucleoside triphosphate  (cytosol)
   Genes: peg.909

3. GTP 7,8-8,9-dihydrolase, EC 3.5.4.16
   2,5-Diaminopyrimidine nucleoside triphosphate ⇌ 2,5-Diamino-6-(5'-triphosphoryl-3',4'-trihydroxy-2'-oxopentyl)- amino-4-oxopyrimidine  (cytosol)
   Genes: peg.909

4. 2-Amino-4-hydroxy-6-(erythro-1,2,3-trihydroxypropyl), EC 3.5.4.16
   2,5-Diamino-6-(5'-triphosphoryl-3',4'-trihydroxy-2'-oxopentyl)- amino-4-oxopyrimidine → H2O + 7,8-Dihydroneopterin 3'-triphosphate  (cytosol)
   Genes: peg.909

5. 4a-hydroxytetrahydrobiopterin hydro-lyase, EC 4.2.1.96
   4a-Hydroxytetrahydrobiopterin ⇌ H2O + Dihydrobiopterin  (cytosol)
   Genes: peg.1863

Subsystem: Pterin biosynthesis